One subsystem of AGORA2 Lactobacillus delbrueckii subsp bulgaricus 2038, a genome-scale metabolic model of Lactobacillus delbrueckii subsp bulgaricus 2038, version 2.01: 7 reactions and 12 genes.
Reactions are grouped by the subsystem they have in other AGORA2 strains.

- L-arabinitol + NADP+ <-> L-arabinose + H+ + NADPH in the cytoplasm. L-arabinitol:NADP oxidoreductase (EC 1.1.1.21), encoded by LBU_RS08320 or LBU_RS00335.
- L-arabinose <-> L-Ribulose in the cytoplasm. L-arabinose isomerase (EC 5.3.1.4), encoded by WP_041814445.1 or LBU_RS00200.
- ATP + D-Galacturonate <-> ADP + D-Galacturonate 1-phosphate in the cytoplasm. ATP:D-galacturonate 1-phosphotransferase, encoded by WP_014564665.1 or WP_003618754.1.
- L-Ribulose 5-phosphate <-> L-Xylulose 5-phosphate in the cytoplasm. L-ribulose-5-phosphate 3-epimerase, encoded by 353496.3.487_38.peg.
- L-Xylulose 1-phosphate -> Dihydroxyacetone phosphate + glycolaldehyde in the cytoplasm. Rhamnulose-1-phosphate aldolase (xylulose-1-phosphate) (EC 4.1.2.19), encoded by LBU_RS02255.
- Undecaprenyl phosphate + UDP-D-galactose(2-) <-> alpha-D-Galactosyl-diphosphoundecaprenol + UMP in the cytoplasm. UDP galactose:undecaprenyl-phosphate galactose phosphotransferase, encoded by LBU_RS08540 or LBU_RS08705.
- aldehydo-D-xylose <-> D-xylulose in the cytoplasm. xylose isomerase (EC 5.3.1.5), encoded by WP_014564749.1 or LBU_RS02960.

Subsystem: Pentose and glucuronate interconversions